Pathway: Sulfur metabolism - Lactococcus lactis subsp. lactis Il1403
KEGG pathway lla00920
Organism: Lactococcus lactis subsp. lactis Il1403 (Prokaryotes > Bacteria > Bacilli > Lactococcus)
Genes are placed on KEGG's reference pathway by orthology. The organism may not use every step.
Class: Metabolism > Energy metabolism

Cysteine biosynthesis, serine => cysteine (module M00021, complete in this genome)
1) L-Serine => O-Acetyl-L-serine. L-Serine + Acetyl-CoA <=> O-Acetyl-L-serine + CoA (R00586, EC 2.3.1.30). Catalysed by serine O-acetyltransferase: cysE (L0087).
2) O-Acetyl-L-serine + Hydrogen sulfide => L-Cysteine. O-Acetyl-L-serine + Hydrogen sulfide <=> L-Cysteine + Acetate (R00897, EC 2.5.1.47). Catalysed by cysteine synthase: cysM (L0088), cysK (L0089).

Further reactions
- 3'-Phosphoadenylyl sulfate => Adenylyl sulfate. 3'-Phosphoadenylyl sulfate + H2O <=> Adenylyl sulfate + Orthophosphate (R00508, EC 3.1.3.7). Catalysed by bifunctional oligoribonuclease and PAP phosphatase NrnA: yheB (L141547).
- O-Succinyl-L-homoserine + Hydrogen sulfide => Succinate + L-Homocysteine. O-Succinyl-L-homoserine + Hydrogen sulfide <=> L-Homocysteine + Succinate (R01288, EC 2.5.1.48). Catalysed by cystathionine gamma-synthase: metB1 (L0102).
- L-Homoserine => O-Succinyl-L-homoserine. Succinyl-CoA + L-Homoserine <=> CoA + O-Succinyl-L-homoserine (R01777, EC 2.3.1.46). Catalysed by homoserine O-succinyltransferase/O-acetyltransferase: metA (L0101).

Modules complete in this genome
- Cysteine biosynthesis, serine => cysteine (M00021)
